Pathway: Starch and sucrose metabolism - Leclercia sp. LSNIH1
KEGG pathway lei00500
Organism: Leclercia sp. LSNIH1 (Prokaryotes > Bacteria > Enterobacteria > Leclercia)
Genes are placed on KEGG's reference pathway by orthology. The organism may not use every step.
Class: Metabolism > Carbohydrate metabolism

Trehalose biosynthesis, D-glucose-1P => trehalose (module M00565, complete in this genome):
(1) D-Glucose 1-phosphate => ADP-glucose. ATP + D-Glucose 1-phosphate <=> Diphosphate + ADP-glucose (R00948, EC 2.7.7.27). Catalysed by glucose-1-phosphate adenylyltransferase: glgC (C2U54_03100).
(2) ADP-glucose => Amylose. ADP-glucose + Amylose <=> ADP + Amylose (R02421, EC 2.4.1.21). Catalysed by starch synthase: C2U54_03095.
(3) Amylose <=> Starch (R02110, EC 2.4.1.18). Catalysed by 1,4-alpha-glucan branching enzyme: C2U54_03110.
(4) Starch => Maltodextrin. Starch + n H2O <=> (n+1) Maltodextrin (R11261, EC 3.2.1.68). Catalysed by isoamylase: glgX (C2U54_16425).
(5) Maltodextrin <=> 1-alpha-D-[(1->4)-alpha-D-Glucosyl](n-1)-alpha-D-glucopyranoside (R01824, EC 5.4.99.15). Catalysed by (1->4)-alpha-D-glucan 1-alpha-D-glucosylmutase: treY (C2U54_16430).
(6) 1-alpha-D-[(1->4)-alpha-D-Glucosyl](n-1)-alpha-D-glucopyranoside => alpha,alpha-Trehalose. 1-alpha-D-[(1->4)-alpha-D-Glucosyl](n-1)-alpha-D-glucopyranoside + H2O <=> alpha,alpha-Trehalose + Maltodextrin (R11256, EC 3.2.1.141). Catalysed by maltooligosyltrehalose trehalohydrolase: treZ (C2U54_16435).

Glycogen degradation, glycogen => glucose-6P (module M00855, complete in this genome):
(1) Starch => D-Glucose 1-phosphate. Starch + Orthophosphate <=> Amylose + D-Glucose 1-phosphate (R02111, EC 2.4.1.1). Catalysed by glycogen phosphorylase: C2U54_03060, C2U54_03090; 4-alpha-glucanotransferase: C2U54_03055; glycogen debranching enzyme: C2U54_03105.
(2) D-Glucose 1-phosphate <=> D-Glucose 6-phosphate (R08639, EC 5.4.2.2). Catalysed by phosphoglucomutase: C2U54_11265.

Further reactions:
- D-Glucose 1-phosphate => UDP-glucose. UTP + D-Glucose 1-phosphate <=> Diphosphate + UDP-glucose (R00289, EC 2.7.7.9). Catalysed by UTP--glucose-1-phosphate uridylyltransferase: galU (C2U54_18155), C2U54_19815.
- D-Glucose => D-Glucose 6-phosphate. ATP + D-Glucose <=> ADP + D-Glucose 6-phosphate (R00299, EC 2.7.1.2). Catalysed by glucokinase: C2U54_21560.
- alpha,alpha-Trehalose => D-Glucose. alpha,alpha-Trehalose + H2O <=> 2 D-Glucose (R00010, EC 3.2.1.28). Catalysed by alpha,alpha-trehalase: treF (C2U54_03450), treA (C2U54_18575).
- D-Glucose 6-phosphate <=> D-Fructose 6-phosphate (R00771, EC 5.3.1.9). Catalysed by glucose-6-phosphate isomerase: C2U54_06115; glucose-6-phosphate isomerase, archaeal: C2U54_08450.
- UDP-glucose + D-Glucose 6-phosphate => alpha,alpha'-Trehalose 6-phosphate. UDP-glucose + alpha-D-Glucose 6-phosphate <=> UDP + alpha,alpha'-Trehalose 6-phosphate (R02737, EC 2.4.1.15). Catalysed by trehalose 6-phosphate synthase: C2U54_19165.
- alpha,alpha'-Trehalose 6-phosphate => D-Glucose + D-Glucose 6-phosphate. H2O + alpha,alpha'-Trehalose 6-phosphate <=> D-Glucose + D-Glucose 6-phosphate (R00837, EC 3.2.1.122, 3.2.1.93). Catalysed by trehalose-6-phosphate hydrolase: treC (C2U54_07285); maltose-6'-phosphate glucosidase: C2U54_22070.
- alpha,alpha'-Trehalose 6-phosphate => alpha,alpha-Trehalose. alpha,alpha'-Trehalose 6-phosphate + H2O <=> alpha,alpha-Trehalose + Orthophosphate (R02778, EC 3.1.3.12). Catalysed by trehalose 6-phosphate phosphatase: C2U54_19170.
- alpha,alpha-Trehalose => alpha,alpha'-Trehalose 6-phosphate. alpha,alpha-Trehalose + Protein N(pi)-phospho-L-histidine <=> alpha,alpha'-Trehalose 6-phosphate + Protein histidine (R02780, EC 2.7.1.201). Catalysed by sugar PTS system EIIA component: C2U54_21705; trehalose PTS system EIIBC or EIIBCA component: C2U54_07290.
- Cellobiose => D-Glucose. Cellobiose + H2O <=> 2 D-Glucose (R00306, EC 3.2.1.21). Catalysed by beta-glucosidase: C2U54_20220.
- Cellobiose => 6-Phospho-beta-D-glucosyl-(1,4)-D-glucose. Protein N(pi)-phospho-L-histidine + Cellobiose <=> Protein histidine + 6-Phospho-beta-D-glucosyl-(1,4)-D-glucose (R11172, EC 2.7.1.205). Catalysed by cellobiose PTS system EIIA component: C2U54_05100, C2U54_05935, C2U54_14620; cellobiose PTS system EIIB component: C2U54_05115, C2U54_05940, C2U54_14610; cellobiose PTS system EIIC component: C2U54_00005, C2U54_03260, C2U54_05110, C2U54_08100, C2U54_14615.
- 6-Phospho-beta-D-glucosyl-(1,4)-D-glucose => D-Glucose 6-phosphate + D-Glucose. 6-Phospho-beta-D-glucosyl-(1,4)-D-glucose + H2O <=> D-Glucose + D-Glucose 6-phosphate (R00839, EC 3.2.1.86). Catalysed by 6-phospho-beta-glucosidase: C2U54_14630; 6-phospho-beta-glucosidase: C2U54_05105, C2U54_20260, C2U54_21905, C2U54_23155, C2U54_23725.
- Cellodextrin => Cellobiose + D-Glucose. Cellodextrin + (n-2) H2O <=> (n-2) D-Glucose + Cellobiose (R02887, EC 3.2.1.21). Catalysed by beta-glucosidase: C2U54_20220.
- Starch <=> Dextrin + Maltose (R02112, EC 3.2.1.1). Catalysed by alpha-amylase: C2U54_05665, C2U54_19390.
- Maltose => D-Glucose. Maltose + H2O <=> 2 D-Glucose (R00028, EC 3.2.1.20). Catalysed by alpha-glucosidase: C2U54_09785, C2U54_24875.
- Maltose => Maltose 6'-phosphate. Protein N(pi)-phospho-L-histidine + Maltose <=> Protein histidine + Maltose 6'-phosphate (R04111, EC 2.7.1.208). Catalysed by sugar PTS system EIIA component: C2U54_21705; maltose/glucose PTS system EIICB component: C2U54_15245, C2U54_22065; maltose PTS system EIICB or EIICBA component: C2U54_24880.
- Maltose 6'-phosphate => D-Glucose + D-Glucose 6-phosphate. H2O + Maltose 6'-phosphate <=> D-Glucose + D-Glucose 6-phosphate (R00838, EC 3.2.1.122). Catalysed by maltose-6'-phosphate glucosidase: C2U54_22070.
- Maltose 6'-phosphate => Maltose. Maltose 6'-phosphate + H2O <=> Maltose + Orthophosphate (R10486, EC 3.1.3.90). Catalysed by maltose 6'-phosphate phosphatase: C2U54_24885.
- Maltose => D-Glucose + Amylose. Amylose + n D-Glucose <=> n Maltose (R05196, EC 2.4.1.25). Catalysed by 4-alpha-glucanotransferase: C2U54_03055.
- Maltodextrin => Maltose. Maltodextrin + H2O <=> Maltose (R11262, EC 3.2.1.1). Catalysed by alpha-amylase: C2U54_05665, C2U54_19390.
- Sucrose => D-Glucose + D-Fructose. Sucrose + H2O <=> D-Fructose + D-Glucose (R00801, EC 3.2.1.20, 3.2.1.26). Catalysed by alpha-glucosidase: C2U54_09785, C2U54_24875; beta-fructofuranosidase: C2U54_24750.
- D-Fructose => D-Fructose 6-phosphate. ATP + D-Fructose <=> ADP + D-Fructose 6-phosphate (R00760, EC 2.7.1.4). Catalysed by fructokinase: C2U54_09750, C2U54_24735.
- Sucrose => Sucrose 6-phosphate. Sucrose + Protein N(pi)-phospho-L-histidine <=> Sucrose 6-phosphate + Protein histidine (R00811, EC 2.7.1.211). Catalysed by sucrose PTS system EIIBCA or EIIBC component: C2U54_22265, C2U54_24745.
- Sucrose 6-phosphate => D-Fructose + D-Glucose 6-phosphate. Sucrose 6-phosphate + H2O <=> D-Fructose + D-Glucose 6-phosphate (R03921, EC 3.2.1.26). Catalysed by beta-fructofuranosidase: C2U54_24750.
- UDP-glucose => Cellulose. UDP-glucose + Cellulose <=> UDP + Cellulose (R02889, EC 2.4.1.12). Catalysed by cellulose synthase (UDP-forming): bcsA (C2U54_01485).
- beta-D-Glucoside => D-Glucose. beta-D-Glucoside + H2O <=> D-Glucose + ROH (R03527, EC 3.2.1.21). Catalysed by beta-glucosidase: C2U54_20220.

Compounds on the reference map, across all species:
UDP-glucose; D-Glucose; D-Fructose 6-phosphate; Sucrose; D-Glucose 6-phosphate; D-Fructose; D-Glucose 1-phosphate; Cellobiose; Maltose; Isomaltose; Starch; Dextran; GDP-glucose; ADP-glucose; CDP-glucose; beta-D-Glucose 1-phosphate; alpha,alpha'-Trehalose 6-phosphate; Amylose; Dextrin; Cellulose; beta-D-Glucoside; 1,3-beta-D-Glucan; Cyclomaltodextrin; alpha,alpha-Trehalose; alpha-D-Glucose 1,6-bisphosphate; Levanbiose; Cellodextrin; Maltodextrin; Sucrose 6'-phosphate; Maltose 6'-phosphate; (2,1-beta-D-Fructosyl)n; 6-Phospho-beta-D-glucosyl-(1,4)-D-glucose; 3-Ketosucrose; Levan; 1-alpha-D-[(1->4)-alpha-D-Glucosyl](n-1)-alpha-D-glucopyranoside; Sucrose 6-phosphate; alpha-Maltose 1-phosphate

Modules complete in this genome:
- Trehalose biosynthesis, D-glucose-1P => trehalose (M00565)
- Glycogen degradation, glycogen => glucose-6P (M00855)
- Glycogen biosynthesis, glucose-1P => glycogen/starch (M00854)

Related pathways:
- Glycolysis / Gluconeogenesis; Amino sugar and nucleotide sugar metabolism
